One subsystem of 1262830.0 (lanl/friendlyNets), a genome-scale metabolic model of Clostridium sp. CAG:632: 16 reactions and 3 genes.
The model file names no subsystems; reactions are grouped by the subsystem or pathway that their identifiers have in BiGG, VMH, KEGG or MetaCyc, so a group may be only a fragment of its pathway.

1. ATP:cob(I)yrinic acid-a,c-diamide Cobeta-adenosyltransferase, EC 2.5.1.17
   Cob(I)yrinate diamide + ATP + H+ -> Triphosphate + Adenosyl cobyrinate diamide  (cytosol)
   Genes: CCY59464.1 or CCY58535.1

2. L-Glutamate:tRNA(Glu) ligase (AMP-forming), EC 6.1.1.17, 6.1.1.24
   tRNA-Glu + ATP + L-Glutamate -> L-Glutamyl-tRNA-Glu + PPi + AMP + H+  (cytosol)
   Genes: CCY59615.1 or CCY59615.1

3. ATP:cobinamide Cobeta-adenosyltransferase, EC 2.5.1.17
   Cobinamide + ATP + H+ -> Adenosyl cobinamide + Triphosphate  (cytosol)
   Genes: CCY59464.1 or CCY58535.1

4. Adenosyl cobinamide kinase, EC 2.7.1.156
   ATP + Adenosyl cobinamide -> Adenosyl cobinamide phosphate + ADP + H+  (cytosol)

5. Adenosyl cobinamide phosphate guanyltransferase, EC 2.7.7.62
   GTP + Adenosyl cobinamide phosphate -> Adenosylcobinamide-GDP + PPi + H+  (cytosol)

6. Adenosylcobalamin 5'-phosphate synthase, EC 2.7.8.26
   alpha-Ribazole + Adenosylcobinamide-GDP -> H+ + GMP + Calomide  (cytosol)

7. ATP:cob(I)alamin Co-beta-adenosyltransferase, EC 2.5.1.17
   Cbl + ATP -> Calomide + Triphosphate  (cytosol)
   Genes: CCY59464.1 or CCY58535.1

8. 5-aminolevulinate hydro-lyase (adding 5-aminolevulinate and cyclizing; porphobilinogen-forming), EC 4.2.1.24
   2 5-Aminolevulinate -> 2 H2O + H+ + Porphobilinogen  (cytosol)

9. porphobilinogen:(4-[2-carboxyethyl]-3-[carboxymethyl]pyrrol-2-yl)methyltransferase (hydrolysing), EC 2.5.1.61, 4.3.1.8
   4 Porphobilinogen + H2O -> Hydroxymethylbilane + 4 NH3  (cytosol)

10. Hydroxymethylbilane hydro-lyase(cyclizing), EC 4.2.1.75
   Hydroxymethylbilane -> UroporphyrinogenIII + H2O  (cytosol)

11. S-Adenosyl-L-methionine:uroporphyrin-III C-methyltransferase, EC 2.1.1.107
   2 S-Adenosyl-L-methionine + UroporphyrinogenIII -> 2 S-Adenosyl-homocysteine + H+ + Precorrin 2  (cytosol)

12. S-Adenosyl-L-methionine:uroporphyrin-III C-methyltransferase, EC 1.3.1.76
   Precorrin 2 + NAD -> Sirohydrochlorin + NADH + 2 H+  (cytosol)

13. S-Adenosyl-L-methionine:uroporphyrin-III C-methyltransferase, EC 4.99.1.4
   Sirohydrochlorin + Fe2+ -> 2 H+ + Siroheme  (cytosol)

14. Nicotinate-nucleotide:dimethylbenzimidazole phospho-D-ribosyltransferase, EC 2.4.2.21
   Nicotinate ribonucleotide + Dimethylbenzimidazole -> H+ + Niacin + alpha-Ribazole 5'-phosphate  (cytosol)

15. alpha-ribazole 5-phosphate phosphatase, EC 3.1.3.73
   alpha-Ribazole 5'-phosphate + H2O -> alpha-Ribazole + Phosphate  (cytosol)

16. 7(1)-hydroxychlorophyll-a:NADP+ oxidoreductase, EC 1.1.1.294
   7(1)-Hydroxychlorophyll a + NADP -> Chlorophyll b + NADPH + H+  (cytosol)

Genes: CCY59464.1, CCY58535.1, CCY59615.1

Subsystem: Porphyrin and chlorophyll metabolism